AGORA2 Lactobacillus iners SPIN 1401G: Terpenoid backbone biosynthesis
Organism: Lactobacillus iners SPIN 1401G
4 reactions and 1 gene.
Reactions are grouped by the subsystem they have in other AGORA2 strains.

reaction | equation | compartment | EC | gene rule | PMID
Hexaprenyl-pyrophosphate-synthase | Farnesyl diphosphate + 3 Isopentenyl diphosphate → all-trans-Hexaprenyl diphosphate + 3 Diphosphate | cytoplasm | 2.5.1.83 | - | -
trans-hexaprenyltranstransferase | all-trans-Hexaprenyl diphosphate + Isopentenyl diphosphate → all-trans-Heptaprenyl diphosphate + Diphosphate | cytoplasm | 2.5.1.30 | - | -
all-trans-Heptaprenyltransferase | all-trans-Heptaprenyl diphosphate + Isopentenyl diphosphate → all-trans-Octaprenyl diphosphate + Diphosphate | cytoplasm | 2.5.1.90 | - | -
dimethylallyl-diphosphate:leachianone-G 2-dimethylallyltransferase | Dimethylallyl diphosphate + Leachianone G ⇌ Diphosphate + Sophoraflavanone G | cytoplasm | - | HMPREF9210_RS01895 | -